KBase model GCF_000025265.1: Peptidoglycan biosynthesis
Organism: Conexibacter woesei DSM 14684
7 reactions and 6 genes.
The model file names no subsystems; reactions are grouped by the subsystem or pathway that their identifiers have in BiGG, VMH, KEGG or MetaCyc, so a group may be only a fragment of its pathway.

1. Undecaprenyl-diphosphate phosphohydrolase (rxn03901_c0), EC 3.6.1.27
   H2O + Bactoprenyl diphosphate => Phosphate + 2 H+ + Undecaprenylphosphate  (cytosol)
   Genes: CWOE_RS28510 and CWOE_RS00415

2. UDPMurAc(oyl-L-Ala-D-gamma-Glu-L-Lys-D-Ala-D-Ala):undecaprenyl-phosphate phospho-N-acetylmuramoyl-pentapeptide-transferase (rxn03903_c0), EC 2.7.8.13
   Undecaprenylphosphate + UDPMurAc(oyl-L-Ala-D-gamma-Glu-L-Lys-D-Ala-D-Ala) <=> UMP + MurAc(oyl-L-Ala-D-gamma-Glu-L-Lys-D-Ala-D-Ala)-diphospho- undecaprenol  (cytosol)
   Genes: CWOE_RS18890

3. UDP-N-acetylmuramoyl-L-alanyl-gamma-D-glutamyl-meso-2,6-diaminopimeloyl-D-alanyl-D-alanine:undecaprenyl-phosphate phospho-N-acetylmuramoyl-pentapeptide-transferase (rxn03904_c0), EC 2.7.8.13
   Undecaprenylphosphate + UDP-N-acetylmuramoyl-L-alanyl-D-glutamyl-6-carboxy-L-lysyl-D-alanyl- D-alanine <=> UMP + Undecaprenyl-diphospho-N-acetylmuramoyl-L-alanyl-D-glutamyl-meso-2-6-diaminopimeloyl-D-alanyl-D-alanine  (cytosol)
   Genes: CWOE_RS18890

4. UDP-N-acetyl-D-glucosamine:undecaprenyl-diphospho-N-acetylmuramoyl-L-alanyl-gamma-D-glutamyl-meso-2,6-diaminopimeloyl-D-alanyl-D-alanine 4-beta-N-acetylglucosaminlytransferase (rxn03408_c0), EC 2.4.1.227
   UDP-N-acetylglucosamine + Undecaprenyl-diphospho-N-acetylmuramoyl-L-alanyl-D-glutamyl-meso-2-6-diaminopimeloyl-D-alanyl-D-alanine <=> UDP + Undecaprenyl-diphospho-N-acetylmuramoyl--N-acetylglucosamine-L-ala-D-glu-meso-2-6-diaminopimeloyl-D-ala-D-ala  (cytosol)
   Genes: CWOE_RS18875

5. Undecaprenyl-diphospho-N-acetylmuramoyl-(N-acetylglucosamine)- (rxn03409_c0), EC 6.3.1.2
   ATP + NH3 + Undecaprenyl-diphospho-N-acetylmuramoyl--N-acetylglucosamine-L-ala-D-glu-meso-2-6-diaminopimeloyl-D-ala-D-ala => ADP + Phosphate + H+ + Undecaprenyl-diphospho-N-acetylmuramoyl-(N-acetylglucosamine)-L-alanyl-D-glutaminyl-meso-2,6-diaminopimeloyl-D-alanyl-D-alanine  (cytosol)
   Genes: CWOE_RS21290 and CWOE_RS02240

6. UDP-N-acetyl-D-glucosamine:N-acetyl-alpha-D-muramyl(oyl-L-Ala-gamma-D-Glu-L-Lys-D-Ala-D-Ala)-diphosphoundecaprenol 4-beta-N-acetylglucosaminlytransferase (rxn03933_c0), EC 2.4.1.227
   UDP-N-acetylglucosamine + MurAc(oyl-L-Ala-D-gamma-Glu-L-Lys-D-Ala-D-Ala)-diphospho- undecaprenol <=> UDP + Undecaprenyl-diphospho-N-acetylmuramoyl-(N-acetylglucosamine)-L-alanyl-gamma-D-glutamyl-L-lysyl-D-alanyl-D-alanine  (cytosol)
   Genes: CWOE_RS18875

7. Undecaprenyl-diphospho-N-acetylmuramoyl-(N-acetylglucosamine)-L-alanyl-gamma-D-glutamyl-L-lysyl-D-alanyl-D-alanine:ammonia ligase (ADP-forming) (rxn03407_c0), EC 6.3.5.-
   ATP + NH3 + Undecaprenyl-diphospho-N-acetylmuramoyl-(N-acetylglucosamine)-L-alanyl-gamma-D-glutamyl-L-lysyl-D-alanyl-D-alanine => ADP + Phosphate + H+ + Undecaprenyl-diphospho-N-acetylmuramoyl-(N-acetylglucosamine)-L-alanyl-D-isoglutaminyl-L-lysyl-D-alanyl-D-alanine  (cytosol)
   Genes: CWOE_RS21290 and CWOE_RS02240

Genes: CWOE_RS18875, CWOE_RS18890, CWOE_RS21290, CWOE_RS02240, CWOE_RS28510, CWOE_RS00415